Arginine and proline metabolism in an organism or community that the file does not name
Subsystem of YT_bin_37_pep (JianfengLiu1/Biohydrogen_GEMs_iMeta), a genome-scale metabolic model of an organism or community that the file does not name. It holds 15 reactions and 7 genes.
The model file names no subsystems; reactions are grouped by the subsystem or pathway that their identifiers have in BiGG, VMH, KEGG or MetaCyc, so a group may be only a fragment of its pathway.

1. L hydroxyproline reductase  NAD, EC 1.5.1.12, 1.5.1.2
   L 1 Pyrroline 3 hydroxy 5 carboxylate + 2 H+ + Nicotinamide adenine dinucleotide - reduced → Trans 4 Hydroxy L proline + Nicotinamide adenine dinucleotide  (cytosol)
   Genes: YT_bin_37_GM001281

2. L hydroxyproline reductase  NADP, EC 1.5.1.12, 1.5.1.2
   L 1 Pyrroline 3 hydroxy 5 carboxylate + 2 H+ + Nicotinamide adenine dinucleotide phosphate - reduced ⇌ Trans 4 Hydroxy L proline + Nicotinamide adenine dinucleotide phosphate  (cytosol)
   Genes: YT_bin_37_GM001281

3. Ornithine carbamoyltransferase, EC 2.1.3.3
   Carbamoyl phosphate + Ornithine ⇌ L-Citrulline + H+ + Phosphate  (cytosol)
   Genes: YT_bin_37_GM000113

4. Ornithine Decarboxylase, EC 4.1.1.17
   H+ + Ornithine → CO2 + Putrescine  (cytosol)
   Genes: YT_bin_37_GM000618

5. Acetylornithine transaminase, EC 2.6.1.11
   N2-Acetyl-L-ornithine + 2-Oxoglutarate ⇌ N-Acetyl-L-glutamate 5-semialdehyde + L-Glutamate  (cytosol)

6. N-acetyl-g-glutamyl-phosphate reductase, EC 1.2.1.38
   N-Acetyl-L-glutamate 5-semialdehyde + Nicotinamide adenine dinucleotide phosphate + Phosphate ⇌ N-Acetyl-L-glutamyl 5-phosphate + H+ + Nicotinamide adenine dinucleotide phosphate - reduced  (cytosol)

7. Glutamate 5-kinase, EC 2.7.2.11
   ATP + L-Glutamate → ADP + L-Glutamate 5-phosphate  (cytosol)
   Genes: YT_bin_37_GM001279

8. Glutamate-5-semialdehyde dehydrogenase, EC 1.2.1.41
   L-Glutamate 5-phosphate + H+ + Nicotinamide adenine dinucleotide phosphate - reduced → L-Glutamate 5-semialdehyde + Nicotinamide adenine dinucleotide phosphate + Phosphate  (cytosol)
   Genes: YT_bin_37_GM001280

9. L-glutamate 5-semialdehyde dehydratase (spontaneous)
   L-Glutamate 5-semialdehyde → 1-Pyrroline-5-carboxylate + H2O + H+  (cytosol)
   Genes: none (spontaneous)

10. Pyrroline-5-carboxylate reductase, EC 1.5.1.2
   1-Pyrroline-5-carboxylate + 2 H+ + Nicotinamide adenine dinucleotide phosphate - reduced → Nicotinamide adenine dinucleotide phosphate + L-Proline  (cytosol)
   Genes: YT_bin_37_GM001281

11. PROR
   L-Proline ⇌ D-Proline + H+  (cytosol)
   Genes: YT_bin_37_GM000363

12. Pyrroline-5-carboxylate reductase(nadh), EC 1.5.1.2, 1.5.99.8
   1-Pyrroline-5-carboxylate + 2 H+ + Nicotinamide adenine dinucleotide - reduced → Nicotinamide adenine dinucleotide + L-Proline  (cytosol)
   Genes: YT_bin_37_GM001281

13. Argininosuccinate lyase, EC 4.3.2.1
   N(omega)-(L-Arginino)succinate ⇌ L-Arginine + Fumarate  (cytosol)

14. Arginine decarboxylase, EC 4.1.1.19
   L-Arginine + H+ → Agmatine + CO2  (cytosol)
   Genes: YT_bin_37_GM000618 or YT_bin_37_GM001066

15. Agmatinase, EC 3.5.3.11
   Agmatine + H2O → Putrescine + Urea  (cytosol)

Genes: YT_bin_37_GM000618, YT_bin_37_GM001066, YT_bin_37_GM001280, YT_bin_37_GM001279, YT_bin_37_GM001281, YT_bin_37_GM000113, YT_bin_37_GM000363